Pathway: Metabolic pathways - Aphanizomenon flos-aquae (part 2 of 6)
KEGG pathway aflo01100
Organism: Aphanizomenon flos-aquae (Prokaryotes > Bacteria > Cyanobacteriota > Aphanizomenon)
Genes are placed on KEGG's reference pathway by orthology. The organism may not use every step.
Only part of this genome's gene assignments is listed here.

UDP-MurNAc biosynthesis, Fru-6P => UDP-MurNAc (module M00995, complete in this genome):
Step 4: N-Acetyl-alpha-D-glucosamine 1-phosphate <=> UDP-N-acetyl-alpha-D-glucosamine. UTP + N-Acetyl-alpha-D-glucosamine 1-phosphate <=> Diphosphate + UDP-N-acetyl-alpha-D-glucosamine (R00416, EC 2.7.7.23). Catalysed by bifunctional UDP-N-acetylglucosamine pyrophosphorylase / glucosamine-1-phosphate N-acetyltransferase: glmU.
Step 5: UDP-N-acetyl-alpha-D-glucosamine <=> UDP-N-acetyl-3-(1-carboxyvinyl)-D-glucosamine. Phosphoenolpyruvate + UDP-N-acetyl-alpha-D-glucosamine <=> UDP-N-acetyl-3-(1-carboxyvinyl)-D-glucosamine + Orthophosphate (R00660, EC 2.5.1.7). Catalysed by UDP-N-acetylglucosamine 1-carboxyvinyltransferase: murA (HEQ12_00255).
Step 6: UDP-N-acetyl-3-(1-carboxyvinyl)-D-glucosamine <=> UDP-N-acetylmuramate. UDP-N-acetylmuramate + NAD+ <=> UDP-N-acetyl-3-(1-carboxyvinyl)-D-glucosamine + NADH + H+ (R03191, EC 1.3.1.98). Catalysed by UDP-N-acetylmuramate dehydrogenase: murB (HEQ12_07575). Alternatively: UDP-N-acetylmuramate + NADP+ <=> UDP-N-acetyl-3-(1-carboxyvinyl)-D-glucosamine + NADPH + H+ (R03192, EC 1.3.1.98). Catalysed by UDP-N-acetylmuramate dehydrogenase: murB.

Tryptophan biosynthesis, chorismate => tryptophan (module M00023, complete in this genome):
Step 1: Chorismate <=> Anthranilate. Chorismate + Ammonia <=> Anthranilate + Pyruvate + H2O (R00985, EC 4.1.3.27). Catalysed by anthranilate synthase component I: trpE (HEQ12_04400); anthranilate synthase component II: HEQ12_01190. Alternatively: Chorismate + L-Glutamine <=> Anthranilate + Pyruvate + L-Glutamate (R00986, EC 4.1.3.27). Catalysed by anthranilate synthase component I: trpE; anthranilate synthase component II: HEQ12_01190.
Step 2: Anthranilate <=> N-(5-Phospho-D-ribosyl)anthranilate. N-(5-Phospho-D-ribosyl)anthranilate + Diphosphate <=> Anthranilate + 5-Phospho-alpha-D-ribose 1-diphosphate (R01073, EC 2.4.2.18). Catalysed by anthranilate phosphoribosyltransferase: trpD (HEQ12_07475).
Step 3: N-(5-Phospho-D-ribosyl)anthranilate <=> 1-(2-Carboxyphenylamino)-1-deoxy-D-ribulose 5-phosphate (R03509, EC 5.3.1.24). Catalysed by phosphoribosylanthranilate isomerase: HEQ12_03480.
Step 4: 1-(2-Carboxyphenylamino)-1-deoxy-D-ribulose 5-phosphate <=> Indoleglycerol phosphate. 1-(2-Carboxyphenylamino)-1-deoxy-D-ribulose 5-phosphate <=> Indoleglycerol phosphate + CO2 + H2O (R03508, EC 4.1.1.48). Catalysed by indole-3-glycerol phosphate synthase: HEQ12_00850, trpC (HEQ12_05500).
Step 5: Indoleglycerol phosphate <=> L-Tryptophan. L-Serine + Indoleglycerol phosphate <=> L-Tryptophan + D-Glyceraldehyde 3-phosphate + H2O (R02722, EC 4.2.1.20). Catalysed by tryptophan synthase alpha chain: trpA (HEQ12_01880); tryptophan synthase beta chain: trpB (HEQ12_15075).

Threonine biosynthesis, aspartate => homoserine => threonine (module M00018, complete in this genome):
Step 1: L-Aspartate <=> 4-Phospho-L-aspartate. Reaction R00480 (HEQ12_15420), as in step 1 of module M00527.
Step 2: 4-Phospho-L-aspartate <=> L-Aspartate 4-semialdehyde. Reaction R02291 (HEQ12_05360), as in step 2 of module M00527.
Step 3: L-Aspartate 4-semialdehyde <=> L-Homoserine. L-Homoserine + NAD+ <=> L-Aspartate 4-semialdehyde + NADH + H+ (R01773, EC 1.1.1.3). Catalysed by homoserine dehydrogenase: HEQ12_13855. Alternatively: L-Homoserine + NADP+ <=> L-Aspartate 4-semialdehyde + NADPH + H+ (R01775, EC 1.1.1.3). Catalysed by homoserine dehydrogenase: HEQ12_13855.
Step 4: L-Homoserine <=> O-Phospho-L-homoserine. ATP + L-Homoserine <=> ADP + O-Phospho-L-homoserine (R01771, EC 2.7.1.39). Catalysed by homoserine kinase: HEQ12_01165.
Step 5: O-Phospho-L-homoserine <=> L-Threonine. O-Phospho-L-homoserine + H2O <=> L-Threonine + Orthophosphate (R01466, EC 4.2.3.1). Catalysed by threonine synthase: HEQ12_04845, HEQ12_08620.

Ornithine-ammonia cycle (module M00978, complete in this genome):
Step 1: Ammonia <=> L-Glutamine. ATP + L-Glutamate + Ammonia <=> ADP + Orthophosphate + L-Glutamine (R00253, EC 6.3.1.2). Catalysed by glutamine synthetase: glnA (HEQ12_11430).
Step 2: L-Glutamine <=> Carbamoyl phosphate. 2 ATP + L-Glutamine + HCO3- + H2O <=> 2 ADP + Orthophosphate + L-Glutamate + Carbamoyl phosphate (R00575, EC 6.3.5.5). Catalysed by carbamoyl-phosphate synthase large subunit: carB (HEQ12_15745); carbamoyl-phosphate synthase small subunit: carA (HEQ12_07495).
Step 3: Carbamoyl phosphate <=> L-Citrulline. Carbamoyl phosphate + L-Ornithine <=> Orthophosphate + L-Citrulline (R01398, EC 2.1.3.3). Catalysed by ornithine carbamoyltransferase: argF (HEQ12_04380).
Step 4: L-Citrulline <=> N-(L-Arginino)succinate. ATP + L-Citrulline + L-Aspartate <=> AMP + Diphosphate + N-(L-Arginino)succinate (R01954, EC 6.3.4.5). Catalysed by argininosuccinate synthase: HEQ12_14695.
Step 5: N-(L-Arginino)succinate <=> L-Arginine. N-(L-Arginino)succinate <=> Fumarate + L-Arginine (R01086, EC 4.3.2.1). Catalysed by argininosuccinate lyase: argH (HEQ12_10535).
Step 6: L-Arginine <=> CO2 + Ammonia. L-Arginine + 2 H2O <=> L-Ornithine + CO2 + 2 Ammonia (R13308, EC 3.5.3.27). Catalysed by arginine dihydrolase / ornithine cyclodeaminase: HEQ12_00640.

Ornithine biosynthesis, glutamate => ornithine (module M00028, complete in this genome):
Step 1: L-Glutamate <=> N-Acetyl-L-glutamate. Acetyl-CoA + L-Glutamate <=> CoA + N-Acetyl-L-glutamate (R00259, EC 2.3.1.1). Catalysed by glutamate N-acetyltransferase / amino-acid N-acetyltransferase: argJ (HEQ12_19230).
Step 2: N-Acetyl-L-glutamate <=> N-Acetyl-L-glutamate 5-phosphate. ATP + N-Acetyl-L-glutamate <=> ADP + N-Acetyl-L-glutamate 5-phosphate (R02649, EC 2.7.2.8). Catalysed by acetylglutamate kinase: argB (HEQ12_18795).
Step 3: N-Acetyl-L-glutamate 5-phosphate <=> N-Acetyl-L-glutamate 5-semialdehyde. N-Acetyl-L-glutamate 5-semialdehyde + Orthophosphate + NADP+ <=> N-Acetyl-L-glutamate 5-phosphate + NADPH + H+ (R03443, EC 1.2.1.38). Catalysed by N-acetyl-gamma-glutamyl-phosphate reductase: HEQ12_06405.
Step 4: N-Acetyl-L-glutamate 5-semialdehyde <=> N-Acetylornithine. N-Acetylornithine + 2-Oxoglutarate <=> N-Acetyl-L-glutamate 5-semialdehyde + L-Glutamate (R02283, EC 2.6.1.11). Catalysed by acetylornithine/N-succinyldiaminopimelate aminotransferase: HEQ12_03455.
Step 5: N-Acetylornithine <=> L-Ornithine. N-Acetylornithine + L-Glutamate <=> L-Ornithine + N-Acetyl-L-glutamate (R02282, EC 2.3.1.35). Catalysed by glutamate N-acetyltransferase / amino-acid N-acetyltransferase: argJ.

Guanine ribonucleotide biosynthesis, IMP => GDP,GTP (module M00050, complete in this genome):
Step 1: IMP <=> Xanthosine 5'-phosphate. IMP + NAD+ + H2O <=> Xanthosine 5'-phosphate + NADH + H+ (R01130, EC 1.1.1.205). Catalysed by IMP dehydrogenase: HEQ12_01985.
Step 2: Xanthosine 5'-phosphate <=> GMP. ATP + Xanthosine 5'-phosphate + Ammonia <=> AMP + Diphosphate + GMP (R01230, EC 6.3.5.2). Catalysed by GMP synthase (glutamine-hydrolysing): guaA (HEQ12_05950). Alternatively: ATP + Xanthosine 5'-phosphate + L-Glutamine + H2O <=> AMP + Diphosphate + GMP + L-Glutamate (R01231, EC 6.3.5.2). Catalysed by GMP synthase (glutamine-hydrolysing): guaA.
Step 3: GMP <=> GDP. ATP + GMP <=> ADP + GDP (R00332, EC 2.7.4.8). Catalysed by guanylate kinase: gmk (HEQ12_11630).
Step 4: GDP <=> GTP. ATP + GDP <=> ADP + GTP (R00330, EC 2.7.4.6). Catalysed by nucleoside-diphosphate kinase: ndk (HEQ12_12510).

Pyrimidine ribonucleotide biosynthesis, UMP => UDP/UTP,CDP/CTP (module M00052, complete in this genome):
Step 1: UMP <=> UDP. ATP + UMP <=> ADP + UDP (R00158, EC 2.7.4.22). Catalysed by uridylate kinase: HEQ12_01945.
Step 2: UDP <=> UTP. ATP + UDP <=> ADP + UTP (R00156, EC 2.7.4.6). Catalysed by nucleoside-diphosphate kinase: ndk.
Step 3: UTP <=> CTP. ATP + UTP + Ammonia <=> ADP + Orthophosphate + CTP (R00571, EC 6.3.4.2). Catalysed by CTP synthase: HEQ12_06905. Alternatively: ATP + UTP + L-Glutamine + H2O <=> ADP + Orthophosphate + CTP + L-Glutamate (R00573, EC 6.3.4.2). Catalysed by CTP synthase: HEQ12_06905.
Step 4: CTP <=> CDP. ATP + CDP <=> ADP + CTP (R00570, EC 2.7.4.6). Catalysed by nucleoside-diphosphate kinase: ndk.

NAD biosynthesis, aspartate => quinolinate => NAD (module M00115, complete in this genome):
Step 1: L-Aspartate <=> Iminoaspartate. L-Aspartate + Oxygen <=> Iminoaspartate + Hydrogen peroxide (R00481, EC 1.4.3.16). Catalysed by L-aspartate oxidase: nadB (HEQ12_03855).
Step 2: Iminoaspartate <=> Quinolinate. Quinolinate + 2 H2O + Orthophosphate <=> Iminoaspartate + Glycerone phosphate (R04292, EC 2.5.1.72). Catalysed by quinolinate synthase: nadA (HEQ12_10455).
Step 3: Quinolinate <=> Nicotinate D-ribonucleotide. Nicotinate D-ribonucleotide + Diphosphate + CO2 <=> Quinolinate + 5-Phospho-alpha-D-ribose 1-diphosphate (R03348, EC 2.4.2.19). Catalysed by nicotinate-nucleotide pyrophosphorylase (carboxylating): HEQ12_02830.
Step 4: Nicotinate D-ribonucleotide <=> Deamino-NAD+. ATP + Nicotinate D-ribonucleotide <=> Diphosphate + Deamino-NAD+ (R03005, EC 2.7.7.18). Catalysed by nicotinate-nucleotide adenylyltransferase: HEQ12_03025.
Step 5: Deamino-NAD+ <=> NAD+. ATP + Deamino-NAD+ + L-Glutamine + H2O <=> AMP + Diphosphate + NAD+ + L-Glutamate (R00257, EC 6.3.5.1). Catalysed by NAD+ synthase (glutamine-hydrolysing): HEQ12_03035.

Coenzyme A biosynthesis, pantothenate => CoA (module M00120, complete in this genome):
Step 1: Pantothenate <=> D-4'-Phosphopantothenate. ATP + Pantothenate <=> ADP + D-4'-Phosphopantothenate (R03018, EC 2.7.1.33). Catalysed by type III pantothenate kinase: HEQ12_01430.
Step 2: D-4'-Phosphopantothenate <=> (R)-4'-Phosphopantothenoyl-L-cysteine. CTP + D-4'-Phosphopantothenate + L-Cysteine <=> CMP + Diphosphate + (R)-4'-Phosphopantothenoyl-L-cysteine (R04231, EC 6.3.2.5). Catalysed by phosphopantothenoylcysteine decarboxylase / phosphopantothenate---cysteine ligase: coaBC (HEQ12_05175).
Step 3: (R)-4'-Phosphopantothenoyl-L-cysteine <=> Pantetheine 4'-phosphate. (R)-4'-Phosphopantothenoyl-L-cysteine <=> Pantetheine 4'-phosphate + CO2 (R03269, EC 4.1.1.36). Catalysed by phosphopantothenoylcysteine decarboxylase / phosphopantothenate---cysteine ligase: coaBC.
Step 4: Pantetheine 4'-phosphate <=> Dephospho-CoA. ATP + Pantetheine 4'-phosphate <=> Diphosphate + Dephospho-CoA (R03035, EC 2.7.7.3). Catalysed by pantetheine-phosphate adenylyltransferase: coaD (HEQ12_03380).
Step 5: Dephospho-CoA <=> CoA. ATP + Dephospho-CoA <=> ADP + CoA (R00130, EC 2.7.1.24). Catalysed by dephospho-CoA kinase: HEQ12_15150.

Molybdenum cofactor biosynthesis, GTP => molybdenum cofactor (module M00880, complete in this genome):
Step 1: GTP <=> (8S)-3',8-Cyclo-7,8-dihydroguanosine 5'-triphosphate. GTP + S-Adenosyl-L-methionine + Reduced acceptor <=> (8S)-3',8-Cyclo-7,8-dihydroguanosine 5'-triphosphate + 5'-Deoxyadenosine + L-Methionine + Acceptor (R09394, EC 4.1.99.22). Catalysed by GTP 3',8-cyclase: moaA (HEQ12_05075).
Step 2: (8S)-3',8-Cyclo-7,8-dihydroguanosine 5'-triphosphate <=> Precursor Z. (8S)-3',8-Cyclo-7,8-dihydroguanosine 5'-triphosphate + H2O <=> Precursor Z + Diphosphate (R11372, EC 4.6.1.17). Catalysed by cyclic pyranopterin monophosphate synthase: moaC (HEQ12_01495).
Step 3: Precursor Z <=> Molybdopterin. Precursor Z + 2 Thiocarboxy-[sulfur-carrier protein] <=> Molybdopterin + 2 Sulfur-carrier protein (R09395, EC 2.8.1.12). Catalysed by molybdopterin synthase catalytic subunit: HEQ12_01160.
Step 4: Molybdopterin <=> Adenylated molybdopterin. ATP + Molybdopterin <=> Diphosphate + Adenylated molybdopterin (R09726, EC 2.7.7.75). Catalysed by molybdopterin adenylyltransferase: HEQ12_10015.
Step 5: Adenylated molybdopterin <=> Molybdoenzyme molybdenum cofactor. Adenylated molybdopterin + Molybdate <=> Molybdoenzyme molybdenum cofactor + AMP + H2O (R09735, EC 2.10.1.1). Catalysed by molybdopterin molybdotransferase: HEQ12_00450.

Biotin biosynthesis, BioU pathway, pimeloyl-ACP/CoA => biotin (module M00950, complete in this genome):
Step 1: Pimeloyl-[acyl-carrier protein] <=> 8-Amino-7-oxononanoate. Pimeloyl-[acyl-carrier protein] + L-Alanine <=> 8-Amino-7-oxononanoate + Acyl-carrier protein + CO2 (R10124, EC 2.3.1.47). Catalysed by 8-amino-7-oxononanoate synthase: bioF (HEQ12_12260).
Step 2: New starting compound: Pimeloyl-CoA <=> 8-Amino-7-oxononanoate. Pimeloyl-CoA + L-Alanine <=> 8-Amino-7-oxononanoate + CoA + CO2 (R03210, EC 2.3.1.47). Catalysed by 8-amino-7-oxononanoate synthase: bioF.
Step 3: 8-Amino-7-oxononanoate <=> 8-Amino-7-(carboxyamino)nonanoate. 8-Amino-7-oxononanoate + Protein lysine + CO2 <=> 8-Amino-7-(carboxyamino)nonanoate + [Protein]-(S)-2-amino-6-oxohexanoate (R12935, EC 2.6.1.121). Catalysed by 8-amino-7-oxononanoate carboxylating dehydrogenase: HEQ12_06040.
Step 4: 8-Amino-7-(carboxyamino)nonanoate <=> Dethiobiotin. 8-Amino-7-(carboxyamino)nonanoate + ATP <=> Dethiobiotin + ADP + Orthophosphate (R12934, EC 6.3.3.3). Catalysed by dethiobiotin synthetase: bioD (HEQ12_04670).
Step 5: Dethiobiotin <=> Biotin. Dethiobiotin + Sulfur donor + 2 S-Adenosyl-L-methionine + 2 e- + 2 H+ <=> Biotin + 2 L-Methionine + 2 5'-Deoxyadenosine (R01078, EC 2.8.1.6). Catalysed by biotin synthase: bioB (HEQ12_20210).

GDP-D-Rha4N biosynthesis, Fru-6P => GDP-D-Rha4N (module M01006, complete in this genome):
Step 1: D-Fructose 6-phosphate <=> D-Mannose 6-phosphate. D-Mannose 6-phosphate <=> D-Fructose 6-phosphate (R00772, EC 5.3.1.8). Catalysed by mannose-6-phosphate isomerase: HEQ12_18635.
Step 2: D-Mannose 6-phosphate <=> D-Mannose 1-phosphate (R01818, EC 5.4.2.8). Catalysed by mannose-1-phosphate guanylyltransferase / phosphomannomutase: HEQ12_10205.
Step 3: D-Mannose 1-phosphate <=> GDP-mannose. GTP + D-Mannose 1-phosphate <=> Diphosphate + GDP-mannose (R00885, EC 2.7.7.13). Catalysed by mannose-1-phosphate guanylyltransferase: HEQ12_12495; mannose-1-phosphate guanylyltransferase: HEQ12_06300; mannose-1-phosphate guanylyltransferase / phosphomannomutase: HEQ12_10205.
Step 4: GDP-mannose <=> GDP-4-dehydro-6-deoxy-D-mannose. GDP-mannose <=> GDP-4-dehydro-6-deoxy-D-mannose + H2O (R00888, EC 4.2.1.47). Catalysed by GDPmannose 4,6-dehydratase: HEQ12_06640, gmd (HEQ12_07985).
Step 5: GDP-4-dehydro-6-deoxy-D-mannose <=> GDP-4-amino-4,6-dideoxy-alpha-D-mannose. GDP-4-amino-4,6-dideoxy-alpha-D-mannose + 2-Oxoglutarate <=> GDP-4-dehydro-6-deoxy-D-mannose + L-Glutamate (R10460, EC 2.6.1.102). Catalysed by perosamine synthetase: HEQ12_06705.

Adenine ribonucleotide biosynthesis, IMP => ADP,ATP (module M00049, complete in this genome):
Step 1: IMP <=> N6-(1,2-Dicarboxyethyl)-AMP. GTP + IMP + L-Aspartate <=> GDP + Orthophosphate + N6-(1,2-Dicarboxyethyl)-AMP (R01135, EC 6.3.4.4). Catalysed by adenylosuccinate synthase: HEQ12_14510.
Step 2: N6-(1,2-Dicarboxyethyl)-AMP <=> AMP. N6-(1,2-Dicarboxyethyl)-AMP <=> Fumarate + AMP (R01083, EC 4.3.2.2). Catalysed by adenylosuccinate lyase: HEQ12_04085.
Step 3: AMP <=> ADP. ATP + AMP <=> 2 ADP (R00127, EC 2.7.4.3). Catalysed by adenylate kinase: HEQ12_17805.
Step 4: ADP <=> ATP. ATP + NDP <=> ADP + Nucleoside triphosphate (R00331, EC 2.7.4.6). Catalysed by nucleoside-diphosphate kinase: ndk.

Assimilatory sulfate reduction, sulfate => H2S (module M00176, complete in this genome):
Step 1: Sulfate <=> Adenylyl sulfate. ATP + Sulfate <=> Diphosphate + Adenylyl sulfate (R00529, EC 2.7.7.4). Catalysed by sulfate adenylyltransferase: sat (HEQ12_02760).
Step 2: Adenylyl sulfate <=> 3'-Phosphoadenylyl sulfate. ATP + Adenylyl sulfate <=> ADP + 3'-Phosphoadenylyl sulfate (R00509, EC 2.7.1.25). Catalysed by adenylylsulfate kinase: cysC (HEQ12_08510).
Step 3: 3'-Phosphoadenylyl sulfate <=> Sulfite. Thioredoxin + 3'-Phosphoadenylyl sulfate <=> Thioredoxin disulfide + Sulfite + Adenosine 3',5'-bisphosphate (R02021, EC 1.8.4.8). Catalysed by phosphoadenosine phosphosulfate reductase: cysH (HEQ12_04835).
Step 4: Sulfite <=> Hydrogen sulfide. Hydrogen sulfide + 6 Oxidized ferredoxin + 3 H2O <=> Sulfite + 6 Reduced ferredoxin + 6 H+ (R00859, EC 1.8.7.1). Catalysed by sulfite reductase (ferredoxin): sir (HEQ12_16190).

Glycine cleavage system (module M00621, complete in this genome):
Step 1: Glycine + Lipoylprotein <=> [Protein]-S8-aminomethyldihydrolipoyllysine + CO2 (R03425, EC 1.4.4.2). Catalysed by glycine cleavage system P protein (glycine dehydrogenase): gcvP (HEQ12_10090).
Step 2: [Protein]-S8-aminomethyldihydrolipoyllysine + Tetrahydrofolate <=> Dihydrolipoylprotein + 5,10-Methylenetetrahydrofolate + Ammonia (R04125, EC 2.1.2.10). Catalysed by glycine cleavage system T protein (aminomethyltransferase): gcvT (HEQ12_18105).
Step 3: Dihydrolipoylprotein <=> Lipoylprotein. Dihydrolipoylprotein + NAD+ <=> Lipoylprotein + NADH + H+ (R03815, EC 1.8.1.4). Catalysed by dihydrolipoyl dehydrogenase: lpdA (HEQ12_05505).
Step 4: From the substrate of step 2: Glycine + Tetrahydrofolate <=> Ammonia + 5,10-Methylenetetrahydrofolate. Glycine + Tetrahydrofolate + NAD+ <=> 5,10-Methylenetetrahydrofolate + Ammonia + CO2 + NADH + H+ (R01221, EC 1.4.1.27). Catalysed by glycine cleavage system P protein (glycine dehydrogenase): gcvP; dihydrolipoyl dehydrogenase: lpdA; glycine cleavage system T protein (aminomethyltransferase): gcvT; glycine cleavage system H protein: gcvH (HEQ12_18100).

Leucine biosynthesis, 2-oxoisovalerate => 2-oxoisocaproate (module M00432, complete in this genome):
Step 1: 3-Methyl-2-oxobutanoic acid + Acetyl-CoA <=> alpha-Isopropylmalate. alpha-Isopropylmalate + CoA <=> Acetyl-CoA + 3-Methyl-2-oxobutanoic acid + H2O (R01213, EC 2.3.3.13). Catalysed by 2-isopropylmalate synthase: cimA (HEQ12_01110), HEQ12_11955.
Step 2: alpha-Isopropylmalate => (2R,3S)-3-Isopropylmalate. alpha-Isopropylmalate <=> 2-Isopropylmaleate + H2O (R03968, EC 4.2.1.33). Catalysed by 3-isopropylmalate/(R)-2-methylmalate dehydratase large subunit: leuC (HEQ12_19730); 3-isopropylmalate/(R)-2-methylmalate dehydratase small subunit: HEQ12_19740. Then: (2R,3S)-3-Isopropylmalate <=> 2-Isopropylmaleate + H2O (R04001, EC 4.2.1.33). Catalysed by 3-isopropylmalate/(R)-2-methylmalate dehydratase large subunit: leuC; 3-isopropylmalate/(R)-2-methylmalate dehydratase small subunit: HEQ12_19740.
Step 3: (2R,3S)-3-Isopropylmalate <=> 4-Methyl-2-oxopentanoate. (2R,3S)-3-Isopropylmalate + NAD+ <=> (2S)-2-Isopropyl-3-oxosuccinate + NADH + H+ (R04426, EC 1.1.1.85). Catalysed by 3-isopropylmalate dehydrogenase: leuB (HEQ12_17010). Then: 4-Methyl-2-oxopentanoate + CO2 <=> (2S)-2-Isopropyl-3-oxosuccinate (R01652). Non-enzymatic.

Fatty acid biosynthesis, initiation (module M00082, complete in this genome):
Step 1: Acetyl-CoA <=> Malonyl-CoA. ATP + Acetyl-CoA + HCO3- <=> ADP + Orthophosphate + Malonyl-CoA (R00742, EC 6.4.1.2). Catalysed by acetyl-CoA carboxylase, biotin carboxylase subunit: accC (HEQ12_17115); acetyl-CoA carboxylase carboxyl transferase subunit alpha: HEQ12_03495; acetyl-CoA carboxylase carboxyl transferase subunit beta: HEQ12_17025; acetyl-CoA carboxylase biotin carboxyl carrier protein: accB (HEQ12_00895).
Step 2: Malonyl-CoA <=> Malonyl-[acyl-carrier protein]. Malonyl-CoA + Acyl-carrier protein <=> CoA + Malonyl-[acyl-carrier protein] (R01626, EC 2.3.1.39). Catalysed by [acyl-carrier-protein] S-malonyltransferase: fabD (HEQ12_02370).
Step 3: From the substrate of step 1: Acetyl-CoA <=> Acetyl-[acyl-carrier protein]. Reaction R01624.
Step 4: Acetyl-[acyl-carrier protein] + Malonyl-[acyl-carrier protein] <=> Acetoacetyl-[acp]. Reaction R04355 (HEQ12_18095, fabF), as in step 1 of module M00083.
Alternative to steps 3-4: Acetyl-CoA + Malonyl-[acyl-carrier protein] <=> Acetoacetyl-[acp]. Acetyl-CoA + Malonyl-[acyl-carrier protein] <=> Acetoacetyl-[acp] + CoA + CO2 (R10707, EC 2.3.1.180). Catalysed by 3-oxoacyl-[acyl-carrier-protein] synthase III: HEQ12_02365.

Pyruvate oxidation, pyruvate => acetyl-CoA (module M00307, complete in this genome):
Step 1: Pyruvate + Thiamin diphosphate => 2-(alpha-Hydroxyethyl)thiamine diphosphate. Pyruvate + Thiamin diphosphate <=> 2-(alpha-Hydroxyethyl)thiamine diphosphate + CO2 (R00014, EC 1.2.4.1, 2.2.1.6). Catalysed by pyruvate dehydrogenase E1 component subunit alpha: pdhA (HEQ12_06245); pyruvate dehydrogenase E1 component subunit beta: HEQ12_14155; acetolactate synthase I/II/III large subunit: ilvB (HEQ12_01125), HEQ12_01655, HEQ12_08495; acetolactate synthase I/III small subunit: ilvN (HEQ12_09020).
Step 2: 2-(alpha-Hydroxyethyl)thiamine diphosphate + Enzyme N6-(lipoyl)lysine <=> [Dihydrolipoyllysine-residue acetyltransferase] S-acetyldihydrolipoyllysine + Thiamin diphosphate (R03270, EC 1.2.4.1). Catalysed by pyruvate dehydrogenase E1 component subunit alpha: pdhA; pyruvate dehydrogenase E1 component subunit beta: HEQ12_14155.
Step 3: [Dihydrolipoyllysine-residue acetyltransferase] S-acetyldihydrolipoyllysine => Acetyl-CoA + Enzyme N6-(dihydrolipoyl)lysine. Acetyl-CoA + Enzyme N6-(dihydrolipoyl)lysine <=> CoA + [Dihydrolipoyllysine-residue acetyltransferase] S-acetyldihydrolipoyllysine (R02569, EC 2.3.1.12). Catalysed by pyruvate dehydrogenase E2 component (dihydrolipoyllysine-residue acetyltransferase): HEQ12_08095.
Alternative to steps 1-3: Pyruvate <=> Acetyl-CoA. Pyruvate + CoA + NAD+ <=> Acetyl-CoA + CO2 + NADH + H+ (R00209, EC 1.2.1.104). Catalysed by pyruvate dehydrogenase E1 component subunit alpha: pdhA; pyruvate dehydrogenase E1 component subunit beta: HEQ12_14155; dihydrolipoyl dehydrogenase: lpdA; pyruvate dehydrogenase E2 component (dihydrolipoyllysine-residue acetyltransferase): HEQ12_08095. Alternatively: 2 Reduced ferredoxin + Acetyl-CoA + CO2 + 2 H+ <=> 2 Oxidized ferredoxin + Pyruvate + CoA (R01196, EC 1.2.7.1). Catalysed by pyruvate-ferredoxin/flavodoxin oxidoreductase: nifJ (HEQ12_10730), nifJ (HEQ12_11580). Alternatively: Pyruvate + CoA + Oxidized flavodoxin <=> Acetyl-CoA + CO2 + Reduced flavodoxin (R10866, EC 1.2.8.1). Catalysed by pyruvate-ferredoxin/flavodoxin oxidoreductase: nifJ.
Step 4: Enzyme N6-(dihydrolipoyl)lysine <=> Enzyme N6-(lipoyl)lysine. Enzyme N6-(dihydrolipoyl)lysine + NAD+ <=> Enzyme N6-(lipoyl)lysine + NADH + H+ (R07618, EC 1.8.1.4). Catalysed by dihydrolipoyl dehydrogenase: lpdA.

dTDP-L-Rha biosynthesis, Glc-1P => dTDP-L-Rha (module M00793, complete in this genome):
Step 1: D-Glucose 1-phosphate <=> dTDP-glucose. dTTP + D-Glucose 1-phosphate <=> Diphosphate + dTDP-glucose (R02328, EC 2.7.7.24). Catalysed by glucose-1-phosphate thymidylyltransferase: HEQ12_15030.
Step 2: dTDP-glucose <=> dTDP-4-oxo-6-deoxy-D-glucose. dTDP-glucose <=> dTDP-4-oxo-6-deoxy-D-glucose + H2O (R06513, EC 4.2.1.46). Catalysed by dTDP-glucose 4,6-dehydratase: rfbB (HEQ12_00740).
Step 3: dTDP-4-oxo-6-deoxy-D-glucose <=> dTDP-4-dehydro-beta-L-rhamnose (R06514, EC 5.1.3.13). Catalysed by dTDP-4-dehydrorhamnose 3,5-epimerase: rfbC (HEQ12_09825), rfbC (HEQ12_15040).
Step 4: dTDP-4-dehydro-beta-L-rhamnose <=> dTDP-L-rhamnose. dTDP-L-rhamnose + NADP+ <=> dTDP-4-dehydro-beta-L-rhamnose + NADPH + H+ (R02777, EC 1.1.1.133). Catalysed by dTDP-4-dehydrorhamnose reductase: rfbD (HEQ12_15035).

Glycogen biosynthesis, glucose-1P => glycogen/starch (module M00854, complete in this genome):
Step 1: D-Glucose 1-phosphate <=> UDP-glucose. UTP + D-Glucose 1-phosphate <=> Diphosphate + UDP-glucose (R00289, EC 2.7.7.9). Catalysed by UTP---glucose-1-phosphate uridylyltransferase: HEQ12_12495.
Step 2: UDP-glucose <=> Amylose. Reaction R00292.
Step 3: From the substrate of step 1: D-Glucose 1-phosphate <=> ADP-glucose. ATP + D-Glucose 1-phosphate <=> Diphosphate + ADP-glucose (R00948, EC 2.7.7.27). Catalysed by glucose-1-phosphate adenylyltransferase: HEQ12_10585.
Step 4: ADP-glucose <=> Amylose. ADP-glucose + Amylose <=> ADP + Amylose (R02421, EC 2.4.1.21). Catalysed by starch synthase: glgA (HEQ12_03330).
Step 5: Amylose <=> Starch (R02110, EC 2.4.1.18). Catalysed by 1,4-alpha-glucan branching enzyme: glgB (HEQ12_19530); 1,4-alpha-glucan branching enzyme: HEQ12_01420.

Lipoic acid biosynthesis, plants and bacteria, octanoyl-ACP => dihydrolipoyl-E2/H (module M00881, complete in this genome):
Step 1: Octanoyl-[acp] <=> [Lipoyl-carrier protein E2]-N6-octanoyl-L-lysine. Octanoyl-[acp] + Lipoyl-carrier protein E2 <=> [Lipoyl-carrier protein E2]-N6-octanoyl-L-lysine + Acyl-carrier protein (R12427, EC 2.3.1.181). Catalysed by lipoyl(octanoyl) transferase: lipB (HEQ12_14115).
Step 2: [Lipoyl-carrier protein E2]-N6-octanoyl-L-lysine <=> Enzyme N6-(dihydrolipoyl)lysine. [Lipoyl-carrier protein E2]-N6-octanoyl-L-lysine + [Fe-S] cluster scaffold protein carrying a [4Fe-4S]2+ cluster + 2 S-Adenosyl-L-methionine + 2 Reduced [2Fe-2S] ferredoxin + 8 H+ <=> Enzyme N6-(dihydrolipoyl)lysine + [Fe-S] cluster scaffold protein + 2 Hydrogen sulfide + 4 Fe2+ + 2 L-Methionine + 2 5'-Deoxyadenosine + 2 Oxidized [2Fe-2S] ferredoxin (R12423, EC 2.8.1.8). Catalysed by lipoyl synthase: lipA (HEQ12_05650), lipA (HEQ12_17420).
Step 3: From the substrate of step 1: Octanoyl-[acp] <=> [Glycine cleavage system H]-N6-octanoyl-L-lysine. Octanoyl-[acp] + Glycine cleavage system H <=> [Glycine cleavage system H]-N6-octanoyl-L-lysine + Acyl-carrier protein (R12428, EC 2.3.1.181). Catalysed by lipoyl(octanoyl) transferase: lipB.
Step 4: [Glycine cleavage system H]-N6-octanoyl-L-lysine <=> Dihydrolipoylprotein. [Glycine cleavage system H]-N6-octanoyl-L-lysine + [Fe-S] cluster scaffold protein carrying a [4Fe-4S]2+ cluster + 2 S-Adenosyl-L-methionine + 2 Reduced [2Fe-2S] ferredoxin + 8 H+ <=> Dihydrolipoylprotein + [Fe-S] cluster scaffold protein + 2 Hydrogen sulfide + 4 Fe2+ + 2 L-Methionine + 2 5'-Deoxyadenosine + 2 Oxidized [2Fe-2S] ferredoxin (R12424, EC 2.8.1.8). Catalysed by lipoyl synthase: lipA.

C10-C20 isoprenoid biosynthesis, bacteria (module M00364, complete in this genome):
Step 1: Dimethylallyl diphosphate + Isopentenyl diphosphate <=> Geranyl diphosphate. Dimethylallyl diphosphate + Isopentenyl diphosphate <=> Diphosphate + Geranyl diphosphate (R01658, EC 2.5.1.1). Catalysed by geranylgeranyl diphosphate synthase, type II: HEQ12_03525.
Step 2: Geranyl diphosphate + Isopentenyl diphosphate <=> trans,trans-Farnesyl diphosphate. Geranyl diphosphate + Isopentenyl diphosphate <=> Diphosphate + trans,trans-Farnesyl diphosphate (R02003, EC 2.5.1.10). Catalysed by geranylgeranyl diphosphate synthase, type II: HEQ12_03525.
Step 3: trans,trans-Farnesyl diphosphate + Isopentenyl diphosphate <=> Geranylgeranyl diphosphate. trans,trans-Farnesyl diphosphate + Isopentenyl diphosphate <=> Diphosphate + Geranylgeranyl diphosphate (R02061, EC 2.5.1.29). Catalysed by geranylgeranyl diphosphate synthase, type II: HEQ12_03525.

Proline biosynthesis, glutamate => proline (module M00015, complete in this genome):
Step 1: L-Glutamate <=> L-Glutamyl 5-phosphate. ATP + L-Glutamate <=> ADP + L-Glutamyl 5-phosphate (R00239, EC 2.7.2.11). Catalysed by glutamate 5-kinase: proB (HEQ12_16120).
Step 2: L-Glutamyl 5-phosphate <=> L-Glutamate 5-semialdehyde. L-Glutamate 5-semialdehyde + Orthophosphate + NADP+ <=> L-Glutamyl 5-phosphate + NADPH + H+ (R03313, EC 1.2.1.41). Catalysed by glutamate-5-semialdehyde dehydrogenase: HEQ12_11295, HEQ12_17675.
Step 3: L-Glutamate 5-semialdehyde <=> (S)-1-Pyrroline-5-carboxylate. L-Glutamate 5-semialdehyde <=> (S)-1-Pyrroline-5-carboxylate + H2O (R03314). Non-enzymatic.
Step 4: (S)-1-Pyrroline-5-carboxylate <=> L-Proline. L-Proline + NADP+ <=> (S)-1-Pyrroline-5-carboxylate + NADPH + H+ (R01251, EC 1.5.1.2). Catalysed by pyrroline-5-carboxylate reductase: proC (HEQ12_02510).

Acylglycerol degradation (module M00098, complete in this genome):
Step 1: Triacylglycerol <=> 1,2-Diacyl-sn-glycerol. Triacylglycerol + H2O <=> 1,2-Diacyl-sn-glycerol + Fatty acid (R02250, EC 3.1.1.3). Catalysed by triacylglycerol lipase: HEQ12_14940, HEQ12_18040.
Step 2: 1,2-Diacyl-sn-glycerol <=> 1-Acylglycerol. 1,2-Diacyl-sn-glycerol + H2O <=> 1-Acylglycerol + Fatty acid (R02687, EC 3.1.1.3). Catalysed by triacylglycerol lipase: HEQ12_14940, HEQ12_18040.
Step 3: 1-Acylglycerol <=> Glycerol. 1-Acylglycerol + H2O <=> Glycerol + Fatty acid (R01351, EC 3.1.1.23). Catalysed by acylglycerol lipase: HEQ12_12620.

Cysteine biosynthesis, serine => cysteine (module M00021, complete in this genome):
Step 1: L-Serine <=> O-Acetyl-L-serine. L-Serine + Acetyl-CoA <=> O-Acetyl-L-serine + CoA (R00586, EC 2.3.1.30). Catalysed by serine O-acetyltransferase: cysE (HEQ12_09400), cysE (HEQ12_13940).
Step 2: O-Acetyl-L-serine + Hydrogen sulfide <=> L-Cysteine. O-Acetyl-L-serine + Hydrogen sulfide <=> L-Cysteine + Acetate (R00897, EC 2.5.1.47). Catalysed by cysteine synthase: cysK (HEQ12_06105), HEQ12_13410, cysK (HEQ12_17205).

Assimilatory nitrate reduction, nitrate => ammonia (module M00531, complete in this genome):
Step 1: Nitrate <=> Nitrite. Nitrite + H2O + 2 Oxidized ferredoxin <=> Nitrate + 2 Reduced ferredoxin (R00791, EC 1.7.7.2). Catalysed by ferredoxin-nitrate reductase: HEQ12_06075.
Step 2: Nitrite <=> Ammonia. Ammonia + 2 H2O + 6 Oxidized ferredoxin <=> Nitrite + 6 Reduced ferredoxin + 6 H+ (R00790, EC 1.7.7.1). Catalysed by ferredoxin-nitrite reductase: cobG (HEQ12_03085), HEQ12_06085.

Proline degradation, proline => glutamate (module M00970, complete in this genome):
Step 1: L-Proline <=> (S)-1-Pyrroline-5-carboxylate. L-Proline + Quinone <=> (S)-1-Pyrroline-5-carboxylate + Hydroquinone (R01253, EC 1.5.5.2). Catalysed by RHH-type transcriptional regulator, proline utilization regulon repressor / proline dehydrogenase / delta 1-pyrroline-5-carboxylate dehydrogenase: pruA (HEQ12_02165).
Step 2: (S)-1-Pyrroline-5-carboxylate <=> L-Glutamate 5-semialdehyde. L-Glutamate 5-semialdehyde <=> (S)-1-Pyrroline-5-carboxylate + H2O (R03314). Non-enzymatic.
Step 3: L-Glutamate 5-semialdehyde <=> L-Glutamate. L-Glutamate 5-semialdehyde + NADP+ + H2O <=> L-Glutamate + NADPH + H+ (R13148, EC 1.2.1.88). Catalysed by RHH-type transcriptional regulator, proline utilization regulon repressor / proline dehydrogenase / delta 1-pyrroline-5-carboxylate dehydrogenase: pruA.

UDP-GlcA/GalA biosynthesis, UDP-Glc => UDP-GlcA => UDP-GalA (module M00999, complete in this genome):
Step 1: UDP-glucose <=> UDP-glucuronate. UDP-glucose + H2O + 2 NAD+ <=> UDP-glucuronate + 2 NADH + 2 H+ (R00286, EC 1.1.1.22). Catalysed by UDPglucose 6-dehydrogenase: HEQ12_10045.
Step 2: UDP-glucuronate <=> UDP-D-galacturonate (R01385, EC 5.1.3.6). Catalysed by UDP-glucuronate 4-epimerase: HEQ12_09025.

Zeaxanthin biosynthesis, lycopene => beta-carotene => zeaxanthin (module M01045, complete in this genome):
Step 1: Lycopene <=> gamma-Carotene (R05341, EC 5.5.1.19). Catalysed by lycopene cyclase CruA: HEQ12_15790.
Step 2: gamma-Carotene <=> beta-Carotene (R03824, EC 5.5.1.19). Catalysed by lycopene cyclase CruA: HEQ12_15790.
Step 3: beta-Carotene => beta-Cryptoxanthin. Reaction R07558.
Step 4: beta-Cryptoxanthin => Zeaxanthin. Reaction R07559.

Cobalamin biosynthesis, anaerobic, uroporphyrinogen III => sirohydrochlorin => cobyrinate a,c-diamide (module M00924, partly present):
Step 1: Uroporphyrinogen III <=> Precorrin 2. 2 S-Adenosyl-L-methionine + Uroporphyrinogen III <=> 2 S-Adenosyl-L-homocysteine + Precorrin 2 (R03194, EC 2.1.1.107). Catalysed by uroporphyrin-III C-methyltransferase: cobA (HEQ12_08730).
Step 2: Precorrin 2 <=> Sirohydrochlorin. Reaction R03947.
Step 3: Sirohydrochlorin <=> Cobalt-sirohydrochlorin. Sirohydrochlorin + Cobalt ion <=> Cobalt-sirohydrochlorin + 2 H+ (R05807, EC 4.99.1.3). Catalysed by sirohydrochlorin cobaltochelatase: HEQ12_08725.
Step 4: Cobalt-sirohydrochlorin <=> Cobalt-factor III. Cobalt-sirohydrochlorin + S-Adenosyl-L-methionine <=> Cobalt-factor III + S-Adenosyl-L-homocysteine (R05808, EC 2.1.1.151). Catalysed by precorrin-2/cobalt-factor-2 C20-methyltransferase: HEQ12_03075.
Step 5: Cobalt-factor III <=> Cobalt-precorrin 4. S-Adenosyl-L-methionine + Cobalt-factor III + Reduced acceptor <=> S-Adenosyl-L-homocysteine + Cobalt-precorrin 4 + Acceptor (R11580, EC 2.1.1.272). Catalysed by cobalt-precorrin 5A hydrolase / cobalt-factor III methyltransferase / precorrin-3B C17-methyltransferase: cobJ (HEQ12_03070).
Step 6: Cobalt-precorrin 4 <=> Cobalt-precorrin 5A. Cobalt-precorrin 4 + S-Adenosyl-L-methionine <=> Cobalt-precorrin 5A + S-Adenosyl-L-homocysteine (R05810, EC 2.1.1.271). Catalysed by precorrin-4/cobalt-precorrin-4 C11-methyltransferase: cobM (HEQ12_03370).
Step 7: Cobalt-precorrin 5A <=> Cobalt-precorrin 5B. Cobalt-precorrin 5A + H2O <=> Cobalt-precorrin 5B + Acetaldehyde (R07772, EC 3.7.1.12). Catalysed by cobalt-precorrin 5A hydrolase: HEQ12_12000; cobalt-precorrin 5A hydrolase / cobalt-factor III methyltransferase / precorrin-3B C17-methyltransferase: cobJ.
Step 8: Cobalt-precorrin 5B <=> Cobalt-precorrin 6. Cobalt-precorrin 5B + S-Adenosyl-L-methionine <=> Cobalt-precorrin 6 + S-Adenosyl-L-homocysteine (R07773, EC 2.1.1.195). Catalysed by cobalt-precorrin-5B (C1)-methyltransferase: HEQ12_05955.
Step 9: Cobalt-precorrin 6 <=> Cobalt-dihydro-precorrin 6. Cobalt-precorrin 6 + NADH + H+ <=> Cobalt-dihydro-precorrin 6 + NAD+ (R05812, EC 1.3.1.106). Catalysed by precorrin-6A/cobalt-precorrin-6A reductase: HEQ12_01600.
Step 10: Cobalt-dihydro-precorrin 6 <=> Cobalt-precorrin 7. Cobalt-dihydro-precorrin 6 + S-Adenosyl-L-methionine <=> Cobalt-precorrin 7 + S-Adenosyl-L-homocysteine + CO2 (R07774, EC 2.1.1.196). Catalysed by precorrin-6B C5,15-methyltransferase / cobalt-precorrin-6B C5,C15-methyltransferase: cbiE (HEQ12_03095); cobalt-precorrin-6B (C15)-methyltransferase: cbiT (HEQ12_20240).
Step 11: Cobalt-precorrin 7 <=> Cobalt-precorrin 8. Cobalt-precorrin 7 + S-Adenosyl-L-methionine <=> Cobalt-precorrin 8 + S-Adenosyl-L-homocysteine (R07775, EC 2.1.1.289). Catalysed by precorrin-6B C5,15-methyltransferase / cobalt-precorrin-6B C5,C15-methyltransferase: cbiE.
